One subsystem of CLasFL17_M13 (cristalzucsd/Liberibacter), a genome-scale metabolic model of an organism or community that the file does not name: 6 reactions and 8 genes.

- O2 + Reduced FMN + Methanesulfonate => H+ + H2O + Sulfite + Formaldehyde + FMN in the unknownCompartment1. FMNH2-dependent monooxygenase (methanesulfonate) (EC 1.14.14.34, 1.14.14.5, 1.14.14.), no gene assigned.
- 3 Nicotinamide adenine dinucleotide phosphate - reduced + 5 H+ + Sulfite => 3 Nicotinamide adenine dinucleotide phosphate + 3 H2O + Hydrogen sulfide in the unknownCompartment1. Sulfite reductase (NADPH2) (EC 1.8.1.2), encoded by VBICanLib130745_0902.
- ATP + H2O + Sulfate => H+ + ADP + Phosphate + Sulfate in the unknownCompartment1. Sulfate transport via ABC system (periplasm) (EC 3.6.3.25), encoded by VBICanLib130745_0822.
- H+ + ATP + Sulfate => Diphosphate + Adenosine 5'-phosphosulfate in the unknownCompartment1. Sulfate adenylyltransferase (EC 2.7.7.4), no gene assigned.
- Reduced thioredoxin + Adenosine 5'-phosphosulfate => 2 H+ + AMP + Sulfite + Oxidized thioredoxin in the unknownCompartment1. Adenosine 5'-phosphosulfate reductase; (EC 1.8.4.10), no gene assigned.
- ATP + H2O + Thiosulfate => H+ + ADP + Phosphate + Thiosulfate in the unknownCompartment1. Thiosulfate transport via ABC system (periplasm) (EC 3.6.3.25), encoded by VBICanLib130745_0058 or VBICanLib130745_0243 or VBICanLib130745_0541 or VBICanLib130745_0653 or VBICanLib130745_0691 or VBICanLib130745_0801.

Subsystem: Sulfur Metabolism